Reactions with no subsystem in Homo sapiens (part 56 of 103)
Subsystem of ecHuman-isozyme (HanhanXioyoge/ECOMAP), a genome-scale metabolic model of Homo sapiens. It holds 23914 reactions and 2328 genes.

13253. MAR02113_EXP_13, EC 2.5.1.18
   17beta-estradiol-2,3-quinone + GSH → 2-hydroxy-17beta-estradiol-1-S-glutathione  (peroxisome)
   Genes: GSTM4

13254. (reversible), EC 2.5.1.18
   2-hydroxy-17beta-estradiol-1-S-glutathione → 17beta-estradiol-2,3-quinone + GSH  (peroxisome)
   Genes: GSTM4

13255. MAR02113_EXP_14, EC 2.5.1.18
   17beta-estradiol-2,3-quinone + GSH → 2-hydroxy-17beta-estradiol-1-S-glutathione  (peroxisome)
   Genes: GSTA4

13256. (reversible), EC 2.5.1.18
   2-hydroxy-17beta-estradiol-1-S-glutathione → 17beta-estradiol-2,3-quinone + GSH  (peroxisome)
   Genes: GSTA4

13257. MAR02113_EXP_15, EC 2.5.1.18
   17beta-estradiol-2,3-quinone + GSH → 2-hydroxy-17beta-estradiol-1-S-glutathione  (peroxisome)
   Genes: GSTA3

13258. (reversible), EC 2.5.1.18
   2-hydroxy-17beta-estradiol-1-S-glutathione → 17beta-estradiol-2,3-quinone + GSH  (peroxisome)
   Genes: GSTA3

13259. MAR02113_EXP_16, EC 2.5.1.18
   17beta-estradiol-2,3-quinone + GSH → 2-hydroxy-17beta-estradiol-1-S-glutathione  (peroxisome)
   Genes: GSTA5

13260. (reversible), EC 2.5.1.18
   2-hydroxy-17beta-estradiol-1-S-glutathione → 17beta-estradiol-2,3-quinone + GSH  (peroxisome)
   Genes: GSTA5

13261. MAR02113_EXP_17, EC 2.5.1.18
   17beta-estradiol-2,3-quinone + GSH → 2-hydroxy-17beta-estradiol-1-S-glutathione  (peroxisome)
   Genes: GSTK1

13262. (reversible), EC 2.5.1.18
   2-hydroxy-17beta-estradiol-1-S-glutathione → 17beta-estradiol-2,3-quinone + GSH  (peroxisome)
   Genes: GSTK1

13263. MAR02113_EXP_18, EC 2.5.1.18
   17beta-estradiol-2,3-quinone + GSH → 2-hydroxy-17beta-estradiol-1-S-glutathione  (peroxisome)
   Genes: GSTM2

13264. (reversible), EC 2.5.1.18
   2-hydroxy-17beta-estradiol-1-S-glutathione → 17beta-estradiol-2,3-quinone + GSH  (peroxisome)
   Genes: GSTM2

13265. MAR02113_EXP_19, EC 2.5.1.18
   17beta-estradiol-2,3-quinone + GSH → 2-hydroxy-17beta-estradiol-1-S-glutathione  (peroxisome)
   Genes: GSTA1

13266. (reversible), EC 2.5.1.18
   2-hydroxy-17beta-estradiol-1-S-glutathione → 17beta-estradiol-2,3-quinone + GSH  (peroxisome)
   Genes: GSTA1

13267. MAR02113_EXP_2, EC 2.5.1.18
   17beta-estradiol-2,3-quinone + GSH → 2-hydroxy-17beta-estradiol-1-S-glutathione  (peroxisome)
   Genes: GSTO2

13268. (reversible), EC 2.5.1.18
   2-hydroxy-17beta-estradiol-1-S-glutathione → 17beta-estradiol-2,3-quinone + GSH  (peroxisome)
   Genes: GSTO2

13269. MAR02113_EXP_20, EC 2.5.1.18
   17beta-estradiol-2,3-quinone + GSH → 2-hydroxy-17beta-estradiol-1-S-glutathione  (peroxisome)
   Genes: GSTA2

13270. (reversible), EC 2.5.1.18
   2-hydroxy-17beta-estradiol-1-S-glutathione → 17beta-estradiol-2,3-quinone + GSH  (peroxisome)
   Genes: GSTA2

13271. MAR02113_EXP_3, EC 2.5.1.18
   17beta-estradiol-2,3-quinone + GSH → 2-hydroxy-17beta-estradiol-1-S-glutathione  (peroxisome)
   Genes: GSTP1

13272. (reversible), EC 2.5.1.18
   2-hydroxy-17beta-estradiol-1-S-glutathione → 17beta-estradiol-2,3-quinone + GSH  (peroxisome)
   Genes: GSTP1

13273. MAR02113_EXP_4, EC 2.5.1.18
   17beta-estradiol-2,3-quinone + GSH → 2-hydroxy-17beta-estradiol-1-S-glutathione  (peroxisome)
   Genes: MGST2

13274. (reversible), EC 2.5.1.18
   2-hydroxy-17beta-estradiol-1-S-glutathione → 17beta-estradiol-2,3-quinone + GSH  (peroxisome)
   Genes: MGST2

13275. MAR02113_EXP_5, EC 2.5.1.18
   17beta-estradiol-2,3-quinone + GSH → 2-hydroxy-17beta-estradiol-1-S-glutathione  (peroxisome)
   Genes: GSTZ1

13276. (reversible), EC 2.5.1.18
   2-hydroxy-17beta-estradiol-1-S-glutathione → 17beta-estradiol-2,3-quinone + GSH  (peroxisome)
   Genes: GSTZ1

13277. MAR02113_EXP_6, EC 2.5.1.18
   17beta-estradiol-2,3-quinone + GSH → 2-hydroxy-17beta-estradiol-1-S-glutathione  (peroxisome)
   Genes: GSTT2B

13278. (reversible), EC 2.5.1.18
   2-hydroxy-17beta-estradiol-1-S-glutathione → 17beta-estradiol-2,3-quinone + GSH  (peroxisome)
   Genes: GSTT2B

13279. MAR02113_EXP_7, EC 2.5.1.18
   17beta-estradiol-2,3-quinone + GSH → 2-hydroxy-17beta-estradiol-1-S-glutathione  (peroxisome)
   Genes: GSTM1

13280. (reversible), EC 2.5.1.18
   2-hydroxy-17beta-estradiol-1-S-glutathione → 17beta-estradiol-2,3-quinone + GSH  (peroxisome)
   Genes: GSTM1

13281. MAR02113_EXP_8, EC 2.5.1.18
   17beta-estradiol-2,3-quinone + GSH → 2-hydroxy-17beta-estradiol-1-S-glutathione  (peroxisome)
   Genes: GSTM5

13282. (reversible), EC 2.5.1.18
   2-hydroxy-17beta-estradiol-1-S-glutathione → 17beta-estradiol-2,3-quinone + GSH  (peroxisome)
   Genes: GSTM5

13283. MAR02113_EXP_9, EC 2.5.1.18
   17beta-estradiol-2,3-quinone + GSH → 2-hydroxy-17beta-estradiol-1-S-glutathione  (peroxisome)
   Genes: GSTM3

13284. (reversible), EC 2.5.1.18
   2-hydroxy-17beta-estradiol-1-S-glutathione → 17beta-estradiol-2,3-quinone + GSH  (peroxisome)
   Genes: GSTM3

13285. Glutathione Transferase, EC 2.5.1.18
   GSH + L-dopaquinone → 5-S-glutathionyl-L-dopa  (peroxisome)
   Genes: GSTK1

13286. Glutathione Transferase (reversible), EC 2.5.1.18
   5-S-glutathionyl-L-dopa → GSH + L-dopaquinone  (peroxisome)
   Genes: GSTK1

13287. Glutathione Transferase, EC 2.5.1.18
   dopamine-O-quinone + GSH → 5-S-glutathionyl-dopamine  (peroxisome)
   Genes: GSTK1

13288. Glutathione Transferase (reversible), EC 2.5.1.18
   5-S-glutathionyl-dopamine → dopamine-O-quinone + GSH  (peroxisome)
   Genes: GSTK1

13289. Glutathione Transferase, EC 2.5.1.18
   adrenochrome + GSH → 5-S-glutathionyl-adrenochrome hydroquinone  (peroxisome)
   Genes: GSTK1

13290. Glutathione Transferase (reversible), EC 2.5.1.18
   5-S-glutathionyl-adrenochrome hydroquinone → adrenochrome + GSH  (peroxisome)
   Genes: GSTK1

13291. Glutathione Transferase, EC 2.5.1.18
   GSH + noradrenochrome → 5-S-glutathionyl-noradrenochrome hydroquinone  (peroxisome)
   Genes: GSTK1

13292. Glutathione Transferase (reversible), EC 2.5.1.18
   5-S-glutathionyl-noradrenochrome hydroquinone → GSH + noradrenochrome  (peroxisome)
   Genes: GSTK1

13293. Glutathione Transferase, EC 2.5.1.18
   GSH + L-dopachrome → 5-S-glutathionyl-dopachrome hydroquinone  (peroxisome)
   Genes: GSTK1

13294. Glutathione Transferase (reversible), EC 2.5.1.18
   5-S-glutathionyl-dopachrome hydroquinone → GSH + L-dopachrome  (peroxisome)
   Genes: GSTK1

13295. Glutathione Transferase, EC 2.5.1.18
   dopaminochrome + GSH → 5-S-glutathionyl-aminochrome reduced  (peroxisome)
   Genes: GSTK1

13296. Glutathione Transferase (reversible), EC 2.5.1.18
   5-S-glutathionyl-aminochrome reduced → dopaminochrome + GSH  (peroxisome)
   Genes: GSTK1

13297. (reversible), EC 1.1.1.184
   12-oxo-c-LTB3 + H+ + NADPH → 10,11-dihydro-12R-hydroxy-LTC4 + NADP+  (peroxisome)
   Genes: DHRS4

13298. MAR01125_EXP_1, EC 1.1.1.184
   10,11-dihydro-12R-hydroxy-LTC4 + NADP+ → 12-oxo-c-LTB3 + H+ + NADPH  (peroxisome)
   Genes: DHRS4

13299. (reversible), EC 1.1.1.184
   12-oxo-c-LTB3 + H+ + NADPH → 10,11-dihydro-12R-hydroxy-LTC4 + NADP+  (peroxisome)
   Genes: CBR1

13300. MAR01125_EXP_2, EC 1.1.1.184
   10,11-dihydro-12R-hydroxy-LTC4 + NADP+ → 12-oxo-c-LTB3 + H+ + NADPH  (peroxisome)
   Genes: CBR1

13301. (reversible), EC 1.1.1.184
   12-oxo-c-LTB3 + H+ + NADPH → 10,11-dihydro-12R-hydroxy-LTC4 + NADP+  (peroxisome)
   Genes: CBR3

13302. MAR01125_EXP_3, EC 1.1.1.184
   10,11-dihydro-12R-hydroxy-LTC4 + NADP+ → 12-oxo-c-LTB3 + H+ + NADPH  (peroxisome)
   Genes: CBR3

13303. MAR01058_EXP_1, EC 3.3.2.9, 3.3.2.10
   H2O + hepoxilin A3 → trioxilin A3  (peroxisome)
   Genes: EPHX2

13304. (reversible), EC 3.3.2.9, 3.3.2.10
   trioxilin A3 → H2O + hepoxilin A3  (peroxisome)
   Genes: EPHX2

13305. MAR01058_EXP_2, EC 3.3.2.9, 3.3.2.10
   H2O + hepoxilin A3 → trioxilin A3  (peroxisome)
   Genes: EPHX1

13306. (reversible), EC 3.3.2.9, 3.3.2.10
   trioxilin A3 → H2O + hepoxilin A3  (peroxisome)
   Genes: EPHX1

13307. MAR03015_EXP_2, EC 3.1.2.2, 3.1.2.22
   arachidonyl-CoA + H2O → arachidonate + CoA + H+  (peroxisome)
   Genes: ACOT2

13308. MAR03015_EXP_3, EC 3.1.2.2, 3.1.2.22
   arachidonyl-CoA + H2O → arachidonate + CoA + H+  (peroxisome)
   Genes: PPT1

13309. MAR03015_EXP_4, EC 3.1.2.2, 3.1.2.22
   arachidonyl-CoA + H2O → arachidonate + CoA + H+  (peroxisome)
   Genes: BAAT

13310. MAR03015_EXP_5, EC 3.1.2.2, 3.1.2.22
   arachidonyl-CoA + H2O → arachidonate + CoA + H+  (peroxisome)
   Genes: ACOT4

13311. MAR03015_EXP_6, EC 3.1.2.2, 3.1.2.22
   arachidonyl-CoA + H2O → arachidonate + CoA + H+  (peroxisome)
   Genes: ACOT1

13312. MAR03015_EXP_7, EC 3.1.2.2, 3.1.2.22
   arachidonyl-CoA + H2O → arachidonate + CoA + H+  (peroxisome)
   Genes: ACOT6

13313. MAR03015_EXP_8, EC 3.1.2.2, 3.1.2.22
   arachidonyl-CoA + H2O → arachidonate + CoA + H+  (peroxisome)
   Genes: PPT2

13314. MAR03015_EXP_9, EC 3.1.2.2, 3.1.2.22
   arachidonyl-CoA + H2O → arachidonate + CoA + H+  (peroxisome)
   Genes: EGFL8

13315. MAR03459_EXP_1, EC 1.3.3.6
   arachidonyl-CoA + FAD → 2-trans-cis,cis,cis,cis-4,8,11,14-eicosapentaenoyl-CoA + FADH2  (peroxisome)
   Genes: ACOX3

13316. MAR03460, EC 5.3.3.8
   2-trans-cis,cis,cis,cis-4,8,11,14-eicosapentaenoyl-CoA → trans-3-cis-5,8,11,14-eicosapentaenoyl-CoA  (peroxisome)
   Genes: HADHA and EHHADH and ECI1 and ECI2

13317. MAR03461, EC 1.3.1.34
   2-trans-cis,cis,cis,cis-4,8,11,14-eicosapentaenoyl-CoA + H+ + NADPH → NADP+ + trans-3-cis-8,11,14-eicosatetraenoyl-CoA  (peroxisome)
   Genes: DECR2

13318. MAR03462, EC 5.3.3.8
   trans-3-cis-8,11,14-eicosatetraenoyl-CoA → trans-2-cis,cis,cis-8,11,14-eicosatetraenoyl-CoA  (peroxisome)
   Genes: HADHA and EHHADH and ECI1 and ECI2

13319. MAR03463, EC 4.2.1.17
   H2O + trans-2-cis,cis,cis-8,11,14-eicosatetraenoyl-CoA → 3(S)-hydroxy-dihomo-gamma-linolenoyl-CoA  (peroxisome)
   Genes: HADHA and EHHADH and ECI1 and ECI2

13320. MAR03464, EC 1.1.1.35, 1.1.1.211
   3(S)-hydroxy-dihomo-gamma-linolenoyl-CoA + NAD+ → 3-oxo-dihomo-gamma-linolenoyl-CoA + H+ + NADH  (peroxisome)
   Genes: ACAA1 and EHHADH and HSD17B4

13321. MAR03459_EXP_2, EC 1.3.3.6
   arachidonyl-CoA + FAD → 2-trans-cis,cis,cis,cis-4,8,11,14-eicosapentaenoyl-CoA + FADH2  (peroxisome)
   Genes: ACOX1

13322. Beta Oxidation of Long Chain Fatty Acid, EC 4.2.1.74
   (7Z,10Z,13Z,16Z)-docosatetraenoyl-CoA + CoA + FAD + H2O + NAD+ → acetyl-CoA + arachidonyl-CoA + FADH2 + H+ + NADH  (peroxisome)
   Genes: ACAA1 and EHHADH and ACOX1

13323. Peroxisomal Acyl Coenzyme A Thioesterase, EC 4.1.1.65
   (7Z,10Z,13Z,16Z)-docosatetraenoyl-CoA + H2O → adrenic acid + CoA + H+  (peroxisome)
   Genes: ACOT2

13324. MAR02810_EXP_1, EC 1.3.99.13, 1.3.3.6
   cis,cis-myristo-5,8-dienoyl-CoA + FAD → FADH2 + trans-2-cis,cis-5,8-tetradecatrienoyl-CoA  (peroxisome)
   Genes: ACOX3

13325. (reversible), EC 1.3.99.13, 1.3.3.6
   FADH2 + trans-2-cis,cis-5,8-tetradecatrienoyl-CoA → cis,cis-myristo-5,8-dienoyl-CoA + FAD  (peroxisome)
   Genes: ACOX3

13326. MAR02810_EXP_2, EC 1.3.99.13, 1.3.3.6
   cis,cis-myristo-5,8-dienoyl-CoA + FAD → FADH2 + trans-2-cis,cis-5,8-tetradecatrienoyl-CoA  (peroxisome)
   Genes: ACOX1

13327. (reversible), EC 1.3.99.13, 1.3.3.6
   FADH2 + trans-2-cis,cis-5,8-tetradecatrienoyl-CoA → cis,cis-myristo-5,8-dienoyl-CoA + FAD  (peroxisome)
   Genes: ACOX1

13328. MAR03312, EC 4.2.1.17
   H2O + trans-2-cis,cis-5,8-tetradecatrienoyl-CoA → 3(S)-hydroxy-(5Z,8Z)-tetradecadienoyl-CoA  (peroxisome)
   Genes: HADHA and EHHADH and ECI1 and ECI2

13329. MAR03314, EC 1.1.1.35, 1.1.1.211
   3(S)-hydroxy-(5Z,8Z)-tetradecadienoyl-CoA + NAD+ → 3-oxo-cis,cis-5,8-tetradecadienoyl-CoA + H+ + NADH  (peroxisome)
   Genes: ACAA1 and EHHADH and HSD17B4

13330. MAR03315, EC 2.3.1.16
   3-oxo-cis,cis-5,8-tetradecadienoyl-CoA + CoA → acetyl-CoA + cis,cis-3,6-dodecadienoyl-CoA  (peroxisome)
   Genes: ACAA1 and MYO5B

13331. cis,cis-3,6-Dodecadienoyl-CoA delta3-cis-delta2-trans-isomerase, EC 5.3.3.8
   cis,cis-3,6-dodecadienoyl-CoA → trans,cis-lauro-2,6-dienoyl-CoA  (peroxisome)
   Genes: HADHA and EHHADH and ECI1 and ECI2

13332. MAR03317, EC 4.2.1.17
   H2O + trans,cis-lauro-2,6-dienoyl-CoA → (3S)-3-hydroxydodec-cis-6-enoyl-CoA  (peroxisome)
   Genes: HADHA and EHHADH and ECI1 and ECI2

13333. MAR03319, EC 1.1.1.35, 1.1.1.211
   (3S)-3-hydroxydodec-cis-6-enoyl-CoA + NAD+ → 3-oxolaur-6-cis-enoyl-CoA + H+ + NADH  (peroxisome)
   Genes: ACAA1 and EHHADH and HSD17B4

13334. MAR03320, EC 2.3.1.16
   3-oxolaur-6-cis-enoyl-CoA + CoA → 4-cis-decenoyl-CoA + acetyl-CoA  (peroxisome)
   Genes: ACAA1 and MYO5B

13335. MAR03470_EXP_2, EC 1.3.3.6
   (4Z,7Z,10Z)-hexadecatrienoyl-CoA + FAD → (2E,4Z,7Z,10Z)-hexadecatetraenoyl-CoA + FADH2  (peroxisome)
   Genes: ACOX1

13336. Beta Oxidation of Long Chain Fatty Acid, EC 4.2.1.74
   5 CoA + 2 FAD + gamma-linolenoyl-CoA + 5 H2O + 5 NAD+ → 5 acetyl-CoA + 2 FADH2 + 5 H+ + 5 NADH + octanoyl-CoA  (peroxisome)
   Genes: ACAA1 and EHHADH and ACOX1

13337. MAR00832, EC 3.2.1.23
   GM1 + H2O → galactose + GM2  (lysosome)
   Genes: LCT and GLB1L and GLB1 and TMPPE

13338. MAR00835
   GM2 + GM2A → GM2A-GM2  (lysosome)
   Genes: GM2A

13339. MAR00836_EXP_1, EC 3.2.1.52
   GM2A-GM2 + H2O → GM2A + GM3 + N-acetylgalactosamine  (lysosome)
   Genes: HEXB

13340. MAR05286_EXP_1
   192 ATP + GM2A + 384 H2O → 192 ADP + 10 alanine + 4 arginine + 3 asparagine + 9 aspartate + 8 cysteine + 11 glutamate + 4 glutamine + 13 glycine + 197 H+ + 3 histidine + 12 isoleucine + 28 leucine + 11 lysine + 4 methionine + 5 phenylalanine + 192 Pi + 19 proline + 20 serine + 10 threonine + 3 tryptophan + 4 tyrosine + 12 valine  (lysosome)
   Genes: CTSA

13341. MAR05286_EXP_10
   192 ATP + GM2A + 384 H2O → 192 ADP + 10 alanine + 4 arginine + 3 asparagine + 9 aspartate + 8 cysteine + 11 glutamate + 4 glutamine + 13 glycine + 197 H+ + 3 histidine + 12 isoleucine + 28 leucine + 11 lysine + 4 methionine + 5 phenylalanine + 192 Pi + 19 proline + 20 serine + 10 threonine + 3 tryptophan + 4 tyrosine + 12 valine  (lysosome)
   Genes: CTSK

13342. MAR05286_EXP_11
   192 ATP + GM2A + 384 H2O → 192 ADP + 10 alanine + 4 arginine + 3 asparagine + 9 aspartate + 8 cysteine + 11 glutamate + 4 glutamine + 13 glycine + 197 H+ + 3 histidine + 12 isoleucine + 28 leucine + 11 lysine + 4 methionine + 5 phenylalanine + 192 Pi + 19 proline + 20 serine + 10 threonine + 3 tryptophan + 4 tyrosine + 12 valine  (lysosome)
   Genes: CTSS

13343. MAR05286_EXP_12
   192 ATP + GM2A + 384 H2O → 192 ADP + 10 alanine + 4 arginine + 3 asparagine + 9 aspartate + 8 cysteine + 11 glutamate + 4 glutamine + 13 glycine + 197 H+ + 3 histidine + 12 isoleucine + 28 leucine + 11 lysine + 4 methionine + 5 phenylalanine + 192 Pi + 19 proline + 20 serine + 10 threonine + 3 tryptophan + 4 tyrosine + 12 valine  (lysosome)
   Genes: CTSB

13344. MAR05286_EXP_13
   192 ATP + GM2A + 384 H2O → 192 ADP + 10 alanine + 4 arginine + 3 asparagine + 9 aspartate + 8 cysteine + 11 glutamate + 4 glutamine + 13 glycine + 197 H+ + 3 histidine + 12 isoleucine + 28 leucine + 11 lysine + 4 methionine + 5 phenylalanine + 192 Pi + 19 proline + 20 serine + 10 threonine + 3 tryptophan + 4 tyrosine + 12 valine  (lysosome)
   Genes: TPP1

13345. MAR05286_EXP_14
   192 ATP + GM2A + 384 H2O → 192 ADP + 10 alanine + 4 arginine + 3 asparagine + 9 aspartate + 8 cysteine + 11 glutamate + 4 glutamine + 13 glycine + 197 H+ + 3 histidine + 12 isoleucine + 28 leucine + 11 lysine + 4 methionine + 5 phenylalanine + 192 Pi + 19 proline + 20 serine + 10 threonine + 3 tryptophan + 4 tyrosine + 12 valine  (lysosome)
   Genes: CTSW

13346. MAR05286_EXP_15
   192 ATP + GM2A + 384 H2O → 192 ADP + 10 alanine + 4 arginine + 3 asparagine + 9 aspartate + 8 cysteine + 11 glutamate + 4 glutamine + 13 glycine + 197 H+ + 3 histidine + 12 isoleucine + 28 leucine + 11 lysine + 4 methionine + 5 phenylalanine + 192 Pi + 19 proline + 20 serine + 10 threonine + 3 tryptophan + 4 tyrosine + 12 valine  (lysosome)
   Genes: CTSF

13347. MAR05286_EXP_16
   192 ATP + GM2A + 384 H2O → 192 ADP + 10 alanine + 4 arginine + 3 asparagine + 9 aspartate + 8 cysteine + 11 glutamate + 4 glutamine + 13 glycine + 197 H+ + 3 histidine + 12 isoleucine + 28 leucine + 11 lysine + 4 methionine + 5 phenylalanine + 192 Pi + 19 proline + 20 serine + 10 threonine + 3 tryptophan + 4 tyrosine + 12 valine  (lysosome)
   Genes: CTSE

13348. MAR05286_EXP_17
   192 ATP + GM2A + 384 H2O → 192 ADP + 10 alanine + 4 arginine + 3 asparagine + 9 aspartate + 8 cysteine + 11 glutamate + 4 glutamine + 13 glycine + 197 H+ + 3 histidine + 12 isoleucine + 28 leucine + 11 lysine + 4 methionine + 5 phenylalanine + 192 Pi + 19 proline + 20 serine + 10 threonine + 3 tryptophan + 4 tyrosine + 12 valine  (lysosome)
   Genes: CTSO

13349. MAR05286_EXP_2
   192 ATP + GM2A + 384 H2O → 192 ADP + 10 alanine + 4 arginine + 3 asparagine + 9 aspartate + 8 cysteine + 11 glutamate + 4 glutamine + 13 glycine + 197 H+ + 3 histidine + 12 isoleucine + 28 leucine + 11 lysine + 4 methionine + 5 phenylalanine + 192 Pi + 19 proline + 20 serine + 10 threonine + 3 tryptophan + 4 tyrosine + 12 valine  (lysosome)
   Genes: CTSG

13350. MAR05286_EXP_3
   192 ATP + GM2A + 384 H2O → 192 ADP + 10 alanine + 4 arginine + 3 asparagine + 9 aspartate + 8 cysteine + 11 glutamate + 4 glutamine + 13 glycine + 197 H+ + 3 histidine + 12 isoleucine + 28 leucine + 11 lysine + 4 methionine + 5 phenylalanine + 192 Pi + 19 proline + 20 serine + 10 threonine + 3 tryptophan + 4 tyrosine + 12 valine  (lysosome)
   Genes: LGMN

13351. MAR05286_EXP_4
   192 ATP + GM2A + 384 H2O → 192 ADP + 10 alanine + 4 arginine + 3 asparagine + 9 aspartate + 8 cysteine + 11 glutamate + 4 glutamine + 13 glycine + 197 H+ + 3 histidine + 12 isoleucine + 28 leucine + 11 lysine + 4 methionine + 5 phenylalanine + 192 Pi + 19 proline + 20 serine + 10 threonine + 3 tryptophan + 4 tyrosine + 12 valine  (lysosome)
   Genes: CTSZ

13352. MAR05286_EXP_5
   192 ATP + GM2A + 384 H2O → 192 ADP + 10 alanine + 4 arginine + 3 asparagine + 9 aspartate + 8 cysteine + 11 glutamate + 4 glutamine + 13 glycine + 197 H+ + 3 histidine + 12 isoleucine + 28 leucine + 11 lysine + 4 methionine + 5 phenylalanine + 192 Pi + 19 proline + 20 serine + 10 threonine + 3 tryptophan + 4 tyrosine + 12 valine  (lysosome)
   Genes: CTSH

13353. MAR05286_EXP_6
   192 ATP + GM2A + 384 H2O → 192 ADP + 10 alanine + 4 arginine + 3 asparagine + 9 aspartate + 8 cysteine + 11 glutamate + 4 glutamine + 13 glycine + 197 H+ + 3 histidine + 12 isoleucine + 28 leucine + 11 lysine + 4 methionine + 5 phenylalanine + 192 Pi + 19 proline + 20 serine + 10 threonine + 3 tryptophan + 4 tyrosine + 12 valine  (lysosome)
   Genes: CTSC

13354. MAR05286_EXP_7
   192 ATP + GM2A + 384 H2O → 192 ADP + 10 alanine + 4 arginine + 3 asparagine + 9 aspartate + 8 cysteine + 11 glutamate + 4 glutamine + 13 glycine + 197 H+ + 3 histidine + 12 isoleucine + 28 leucine + 11 lysine + 4 methionine + 5 phenylalanine + 192 Pi + 19 proline + 20 serine + 10 threonine + 3 tryptophan + 4 tyrosine + 12 valine  (lysosome)
   Genes: CTSD

13355. MAR05286_EXP_8
   192 ATP + GM2A + 384 H2O → 192 ADP + 10 alanine + 4 arginine + 3 asparagine + 9 aspartate + 8 cysteine + 11 glutamate + 4 glutamine + 13 glycine + 197 H+ + 3 histidine + 12 isoleucine + 28 leucine + 11 lysine + 4 methionine + 5 phenylalanine + 192 Pi + 19 proline + 20 serine + 10 threonine + 3 tryptophan + 4 tyrosine + 12 valine  (lysosome)
   Genes: CTSL

13356. MAR05286_EXP_9
   192 ATP + GM2A + 384 H2O → 192 ADP + 10 alanine + 4 arginine + 3 asparagine + 9 aspartate + 8 cysteine + 11 glutamate + 4 glutamine + 13 glycine + 197 H+ + 3 histidine + 12 isoleucine + 28 leucine + 11 lysine + 4 methionine + 5 phenylalanine + 192 Pi + 19 proline + 20 serine + 10 threonine + 3 tryptophan + 4 tyrosine + 12 valine  (lysosome)
   Genes: CTSV

13357. MAR00826_EXP_1, EC 3.2.1.18
   GM3 + H2O → LacCer pool + N-acetylneuraminate  (lysosome)
   Genes: NEU2

13358. beta-D-Galactosyl-1,4-beta-D-glucosylceramide galactohydrolase, EC 3.2.1.23
   H2O + LacCer pool → galactose + glucosylceramide pool  (lysosome)
   Genes: LCT and GLB1L and GLB1 and TMPPE

13359. D-Glucosyl-N-acylsphingosine glucohydrolase, EC 3.2.1.45
   glucosylceramide pool + H2O → ceramide pool + glucose  (lysosome)
   Genes: GBA1

13360. N-Acylsphingosine amidohydrolase
   ceramide pool + H2O → sphingosine + fatty acid pool  (lysosome)
   Genes: ASAH1

13361. D-Glucosyl-N-acylsphingosine glucohydrolase, EC 3.2.1.45
   glucosylceramide pool + H2O → ceramide pool + glucose  (lysosome)
   Genes: SAPCD1

13362. MAR00826_EXP_2, EC 3.2.1.18
   GM3 + H2O → LacCer pool + N-acetylneuraminate  (lysosome)
   Genes: NEU3

13363. MAR00826_EXP_3, EC 3.2.1.18
   GM3 + H2O → LacCer pool + N-acetylneuraminate  (lysosome)
   Genes: NEU4

13364. MAR00826_EXP_4, EC 3.2.1.18
   GM3 + H2O → LacCer pool + N-acetylneuraminate  (lysosome)
   Genes: NEU1

13365. Sialidase, Lysosomal (Neu1)
   GM3 + H2O → N-acetylneuraminate + Galactosyl Glucosyl Ceramide  (lysosome)
   Genes: CTSA and GALNS and GLB1 and NEU1

13366. MAR00836_EXP_2, EC 3.2.1.52
   GM2A-GM2 + H2O → GM2A + GM3 + N-acetylgalactosamine  (lysosome)
   Genes: HEXD

13367. MAR00836_EXP_3, EC 3.2.1.52
   GM2A-GM2 + H2O → GM2A + GM3 + N-acetylgalactosamine  (lysosome)
   Genes: HEXA

13368. Hexosaminidase A, Lysosomal
   GM2 + H2O → GM3 + N-acetylgalactosamine  (lysosome)
   Genes: HEXB and GM2A and HEXA

13369. Acylneuraminyl hydrolase, EC 3.2.1.18
   H2O + GM4 → D-galactosyl-N-acylsphingosine + H+ + N-acetylneuraminate  (lysosome)
   Genes: NEU2

13370. 3'-Phosphoadenylylsulfate:galactosylceramide 3'-sulfotransferase, EC 2.8.2.11
   D-galactosyl-N-acylsphingosine + PAPS → H+ + PAP + sulfatide  (lysosome)
   Genes: GAL3ST1

13371. Sulfatide sulfohydrolase, EC 3.1.6.8
   H2O + sulfatide → D-galactosyl-N-acylsphingosine + H+ + sulfate  (lysosome)
   Genes: ARSD

13372. MAR00793, EC 3.2.1.46
   D-galactosyl-N-acylsphingosine + H2O → ceramide pool + glucose  (lysosome)
   Genes: GALC

13373. D-galactosyl-N-acylsphingosine galactohydrolase, EC 3.2.1.46
   D-galactosyl-N-acylsphingosine + H2O → ceramide pool + galactose  (lysosome)
   Genes: GALC

13374. Steryl-Sulfatase (reversible), EC 3.1.6.2
   17alpha-hydroxypregnenolone + H+ + sulfate → 17alpha-hydroxypregnenolone sulfate + H2O  (lysosome)
   Genes: STS

13375. Steryl-Sulfatase, EC 3.1.6.2
   17alpha-hydroxypregnenolone sulfate + H2O → 17alpha-hydroxypregnenolone + H+ + sulfate  (lysosome)
   Genes: STS

13376. Steryl-Sulfatase (reversible), EC 3.1.6.2
   cholesterol + H+ + sulfate → cholesterol-sulfate + H2O  (lysosome)
   Genes: STS

13377. Steryl-Sulfatase, EC 3.1.6.2
   cholesterol-sulfate + H2O → cholesterol + H+ + sulfate  (lysosome)
   Genes: STS

13378. Steryl-Sulfatase (reversible), EC 3.1.6.2
   H+ + pregnenolone + sulfate → H2O + pregnenolone sulfate  (lysosome)
   Genes: STS

13379. Steryl-Sulfatase, EC 3.1.6.2
   H2O + pregnenolone sulfate → H+ + pregnenolone + sulfate  (lysosome)
   Genes: STS

13380. Steryl-Sulfatase, EC 3.1.6.2
   5-alpha-dihydrotestosterone + H+ + sulfate → 5alpha-dihydrotestosterone-sulfate + H2O  (lysosome)
   Genes: STS

13381. Steryl-Sulfatase (reversible), EC 3.1.6.2
   5alpha-dihydrotestosterone-sulfate + H2O → 5-alpha-dihydrotestosterone + H+ + sulfate  (lysosome)
   Genes: STS

13382. Steryl-Sulfatase, EC 3.1.6.2
   androsterone + H+ + sulfate → androsterone sulfate + H2O  (lysosome)
   Genes: STS

13383. Steryl-Sulfatase (reversible), EC 3.1.6.2
   androsterone sulfate + H2O → androsterone + H+ + sulfate  (lysosome)
   Genes: STS

13384. Sulfatide sulfohydrolase, EC 3.1.6.8
   H2O + sulfatide → D-galactosyl-N-acylsphingosine + H+ + sulfate  (lysosome)
   Genes: ARSA

13385. Sulfatide sulfohydrolase, EC 3.1.6.8
   H2O + sulfatide → D-galactosyl-N-acylsphingosine + H+ + sulfate  (lysosome)
   Genes: ARSL

13386. Acylneuraminyl hydrolase, EC 3.2.1.18
   H2O + GM4 → D-galactosyl-N-acylsphingosine + H+ + N-acetylneuraminate  (lysosome)
   Genes: TICRR

13387. Acylneuraminyl hydrolase, EC 3.2.1.18
   H2O + GM4 → D-galactosyl-N-acylsphingosine + H+ + N-acetylneuraminate  (lysosome)
   Genes: NEU3

13388. Acylneuraminyl hydrolase, EC 3.2.1.18
   H2O + GM4 → D-galactosyl-N-acylsphingosine + H+ + N-acetylneuraminate  (lysosome)
   Genes: NEU4

13389. Acylneuraminyl hydrolase, EC 3.2.1.18
   H2O + GM4 → D-galactosyl-N-acylsphingosine + H+ + N-acetylneuraminate  (lysosome)
   Genes: NEU1

13390. MAR00914, EC 3.2.1.46
   H2O + psychosine → galactose + sphingosine  (lysosome)
   Genes: GALC

13391. MAR00967, EC 1.13.11.31
   5(S)-HETE + 2 H+ + O2 → H2O + leukotriene B4  (endoplasmic reticulum)
   Genes: ALOX12

13392. MAR01103_EXP_1, EC 1.1.1.184
   leukotriene B4 + NAD+ → 12-keto-LTB4 + H+ + NADH  (endoplasmic reticulum)
   Genes: DHRS4

13393. MAR01108_EXP_1, EC 1.14.13.30
   12-keto-LTB4 + H+ + NADPH + O2 → 12-oxo-20-hydroxy-LTB4 + H2O + NADP+  (endoplasmic reticulum)
   Genes: CYP4F11

13394. MAR01110_EXP_1, EC 1.14.13.30
   12-oxo-20-hydroxy-LTB4 + H+ + NADPH + O2 → 12-oxo-20-dihydroxy-LTB4 + H2O + NADP+  (endoplasmic reticulum)
   Genes: CYP4F11

13395. MAR01112_EXP_1, EC 1.14.13.30
   12-oxo-20-dihydroxy-LTB4 + H+ + NADPH + O2 → 12-oxo-20-trihydroxy-LTB4 + H2O + NADP+  (endoplasmic reticulum)
   Genes: CYP4F11

13396. (reversible)
   12-oxo-20-trihydroxy-LTB4 → 12-oxo-20-carboxy-LTB4 + H+ + H2O  (endoplasmic reticulum)

13397. MAR01115
   12-oxo-20-carboxy-LTB4 + H+ + H2O → 12-oxo-20-trihydroxy-LTB4  (endoplasmic reticulum)

13398. (reversible), EC 1.1.1.184
   12-oxo-20-carboxy-LTB4 + H+ + NADPH → 12-oxo-10,11-dihydro-20-COOH-LTB4 + NADP+  (endoplasmic reticulum)
   Genes: DHRS4

13399. MAR01117_EXP_1, EC 1.1.1.184
   12-oxo-10,11-dihydro-20-COOH-LTB4 + NADP+ → 12-oxo-20-carboxy-LTB4 + H+ + NADPH  (endoplasmic reticulum)
   Genes: DHRS4

13400. (reversible), EC 1.1.1.184
   12-oxo-20-carboxy-LTB4 + H+ + NADPH → 12-oxo-10,11-dihydro-20-COOH-LTB4 + NADP+  (endoplasmic reticulum)
   Genes: CBR1

13401. MAR01117_EXP_2, EC 1.1.1.184
   12-oxo-10,11-dihydro-20-COOH-LTB4 + NADP+ → 12-oxo-20-carboxy-LTB4 + H+ + NADPH  (endoplasmic reticulum)
   Genes: CBR1

13402. (reversible), EC 1.1.1.184
   12-oxo-20-carboxy-LTB4 + H+ + NADPH → 12-oxo-10,11-dihydro-20-COOH-LTB4 + NADP+  (endoplasmic reticulum)
   Genes: CBR3

13403. MAR01117_EXP_3, EC 1.1.1.184
   12-oxo-10,11-dihydro-20-COOH-LTB4 + NADP+ → 12-oxo-20-carboxy-LTB4 + H+ + NADPH  (endoplasmic reticulum)
   Genes: CBR3

13404. MAR01112_EXP_2, EC 1.14.13.30
   12-oxo-20-dihydroxy-LTB4 + H+ + NADPH + O2 → 12-oxo-20-trihydroxy-LTB4 + H2O + NADP+  (endoplasmic reticulum)
   Genes: CYP4F22

13405. MAR01112_EXP_3, EC 1.14.13.30
   12-oxo-20-dihydroxy-LTB4 + H+ + NADPH + O2 → 12-oxo-20-trihydroxy-LTB4 + H2O + NADP+  (endoplasmic reticulum)
   Genes: CYP4F2

13406. MAR01112_EXP_4, EC 1.14.13.30
   12-oxo-20-dihydroxy-LTB4 + H+ + NADPH + O2 → 12-oxo-20-trihydroxy-LTB4 + H2O + NADP+  (endoplasmic reticulum)
   Genes: CYP4F8

13407. MAR01112_EXP_5, EC 1.14.13.30
   12-oxo-20-dihydroxy-LTB4 + H+ + NADPH + O2 → 12-oxo-20-trihydroxy-LTB4 + H2O + NADP+  (endoplasmic reticulum)
   Genes: CYP4F3

13408. MAR01110_EXP_2, EC 1.14.13.30
   12-oxo-20-hydroxy-LTB4 + H+ + NADPH + O2 → 12-oxo-20-dihydroxy-LTB4 + H2O + NADP+  (endoplasmic reticulum)
   Genes: CYP4F22

13409. MAR01110_EXP_3, EC 1.14.13.30
   12-oxo-20-hydroxy-LTB4 + H+ + NADPH + O2 → 12-oxo-20-dihydroxy-LTB4 + H2O + NADP+  (endoplasmic reticulum)
   Genes: CYP4F2

13410. MAR01110_EXP_4, EC 1.14.13.30
   12-oxo-20-hydroxy-LTB4 + H+ + NADPH + O2 → 12-oxo-20-dihydroxy-LTB4 + H2O + NADP+  (endoplasmic reticulum)
   Genes: CYP4F8

13411. MAR01110_EXP_5, EC 1.14.13.30
   12-oxo-20-hydroxy-LTB4 + H+ + NADPH + O2 → 12-oxo-20-dihydroxy-LTB4 + H2O + NADP+  (endoplasmic reticulum)
   Genes: CYP4F3

13412. MAR01108_EXP_2, EC 1.14.13.30
   12-keto-LTB4 + H+ + NADPH + O2 → 12-oxo-20-hydroxy-LTB4 + H2O + NADP+  (endoplasmic reticulum)
   Genes: CYP4F22

13413. MAR01108_EXP_3, EC 1.14.13.30
   12-keto-LTB4 + H+ + NADPH + O2 → 12-oxo-20-hydroxy-LTB4 + H2O + NADP+  (endoplasmic reticulum)
   Genes: CYP4F2

13414. MAR01108_EXP_4, EC 1.14.13.30
   12-keto-LTB4 + H+ + NADPH + O2 → 12-oxo-20-hydroxy-LTB4 + H2O + NADP+  (endoplasmic reticulum)
   Genes: CYP4F8

13415. MAR01108_EXP_5, EC 1.14.13.30
   12-keto-LTB4 + H+ + NADPH + O2 → 12-oxo-20-hydroxy-LTB4 + H2O + NADP+  (endoplasmic reticulum)
   Genes: CYP4F3

13416. MAR01121_EXP_1, EC 2.5.1.18
   12-keto-LTB4 + GSH → 12-oxo-c-LTB3  (endoplasmic reticulum)
   Genes: MGST1

13417. (reversible), EC 2.5.1.18
   12-oxo-c-LTB3 → 12-keto-LTB4 + GSH  (endoplasmic reticulum)
   Genes: MGST1

13418. MAR01121_EXP_10, EC 2.5.1.18
   12-keto-LTB4 + GSH → 12-oxo-c-LTB3  (endoplasmic reticulum)
   Genes: MGST3

13419. (reversible), EC 2.5.1.18
   12-oxo-c-LTB3 → 12-keto-LTB4 + GSH  (endoplasmic reticulum)
   Genes: MGST3

13420. MAR01121_EXP_11, EC 2.5.1.18
   12-keto-LTB4 + GSH → 12-oxo-c-LTB3  (endoplasmic reticulum)
   Genes: PTGES

13421. (reversible), EC 2.5.1.18
   12-oxo-c-LTB3 → 12-keto-LTB4 + GSH  (endoplasmic reticulum)
   Genes: PTGES

13422. MAR01121_EXP_12, EC 2.5.1.18
   12-keto-LTB4 + GSH → 12-oxo-c-LTB3  (endoplasmic reticulum)
   Genes: GSTO1

13423. (reversible), EC 2.5.1.18
   12-oxo-c-LTB3 → 12-keto-LTB4 + GSH  (endoplasmic reticulum)
   Genes: GSTO1

13424. MAR01121_EXP_13, EC 2.5.1.18
   12-keto-LTB4 + GSH → 12-oxo-c-LTB3  (endoplasmic reticulum)
   Genes: HPGDS

13425. (reversible), EC 2.5.1.18
   12-oxo-c-LTB3 → 12-keto-LTB4 + GSH  (endoplasmic reticulum)
   Genes: HPGDS

13426. MAR01121_EXP_14, EC 2.5.1.18
   12-keto-LTB4 + GSH → 12-oxo-c-LTB3  (endoplasmic reticulum)
   Genes: GSTM4

13427. (reversible), EC 2.5.1.18
   12-oxo-c-LTB3 → 12-keto-LTB4 + GSH  (endoplasmic reticulum)
   Genes: GSTM4

13428. MAR01121_EXP_15, EC 2.5.1.18
   12-keto-LTB4 + GSH → 12-oxo-c-LTB3  (endoplasmic reticulum)
   Genes: GSTA4

13429. (reversible), EC 2.5.1.18
   12-oxo-c-LTB3 → 12-keto-LTB4 + GSH  (endoplasmic reticulum)
   Genes: GSTA4

13430. MAR01121_EXP_16, EC 2.5.1.18
   12-keto-LTB4 + GSH → 12-oxo-c-LTB3  (endoplasmic reticulum)
   Genes: GSTA3

13431. (reversible), EC 2.5.1.18
   12-oxo-c-LTB3 → 12-keto-LTB4 + GSH  (endoplasmic reticulum)
   Genes: GSTA3

13432. MAR01121_EXP_17, EC 2.5.1.18
   12-keto-LTB4 + GSH → 12-oxo-c-LTB3  (endoplasmic reticulum)
   Genes: GSTA5

13433. (reversible), EC 2.5.1.18
   12-oxo-c-LTB3 → 12-keto-LTB4 + GSH  (endoplasmic reticulum)
   Genes: GSTA5

13434. MAR01121_EXP_18, EC 2.5.1.18
   12-keto-LTB4 + GSH → 12-oxo-c-LTB3  (endoplasmic reticulum)
   Genes: GSTK1

13435. (reversible), EC 2.5.1.18
   12-oxo-c-LTB3 → 12-keto-LTB4 + GSH  (endoplasmic reticulum)
   Genes: GSTK1

13436. MAR01121_EXP_19, EC 2.5.1.18
   12-keto-LTB4 + GSH → 12-oxo-c-LTB3  (endoplasmic reticulum)
   Genes: GSTM2

13437. (reversible), EC 2.5.1.18
   12-oxo-c-LTB3 → 12-keto-LTB4 + GSH  (endoplasmic reticulum)
   Genes: GSTM2

13438. MAR01121_EXP_2, EC 2.5.1.18
   12-keto-LTB4 + GSH → 12-oxo-c-LTB3  (endoplasmic reticulum)
   Genes: GSTO2

13439. (reversible), EC 2.5.1.18
   12-oxo-c-LTB3 → 12-keto-LTB4 + GSH  (endoplasmic reticulum)
   Genes: GSTO2

13440. MAR01121_EXP_20, EC 2.5.1.18
   12-keto-LTB4 + GSH → 12-oxo-c-LTB3  (endoplasmic reticulum)
   Genes: GSTA1

13441. (reversible), EC 2.5.1.18
   12-oxo-c-LTB3 → 12-keto-LTB4 + GSH  (endoplasmic reticulum)
   Genes: GSTA1

13442. MAR01121_EXP_21, EC 2.5.1.18
   12-keto-LTB4 + GSH → 12-oxo-c-LTB3  (endoplasmic reticulum)
   Genes: GSTA2

13443. (reversible), EC 2.5.1.18
   12-oxo-c-LTB3 → 12-keto-LTB4 + GSH  (endoplasmic reticulum)
   Genes: GSTA2

13444. MAR01121_EXP_3, EC 2.5.1.18
   12-keto-LTB4 + GSH → 12-oxo-c-LTB3  (endoplasmic reticulum)
   Genes: GSTP1

13445. (reversible), EC 2.5.1.18
   12-oxo-c-LTB3 → 12-keto-LTB4 + GSH  (endoplasmic reticulum)
   Genes: GSTP1

13446. MAR01121_EXP_4, EC 2.5.1.18
   12-keto-LTB4 + GSH → 12-oxo-c-LTB3  (endoplasmic reticulum)
   Genes: MGST2

13447. (reversible), EC 2.5.1.18
   12-oxo-c-LTB3 → 12-keto-LTB4 + GSH  (endoplasmic reticulum)
   Genes: MGST2

13448. MAR01121_EXP_5, EC 2.5.1.18
   12-keto-LTB4 + GSH → 12-oxo-c-LTB3  (endoplasmic reticulum)
   Genes: GSTZ1

13449. (reversible), EC 2.5.1.18
   12-oxo-c-LTB3 → 12-keto-LTB4 + GSH  (endoplasmic reticulum)
   Genes: GSTZ1

13450. MAR01121_EXP_6, EC 2.5.1.18
   12-keto-LTB4 + GSH → 12-oxo-c-LTB3  (endoplasmic reticulum)
   Genes: GSTT2B

13451. (reversible), EC 2.5.1.18
   12-oxo-c-LTB3 → 12-keto-LTB4 + GSH  (endoplasmic reticulum)
   Genes: GSTT2B

13452. MAR01121_EXP_7, EC 2.5.1.18
   12-keto-LTB4 + GSH → 12-oxo-c-LTB3  (endoplasmic reticulum)
   Genes: GSTM1

13453. (reversible), EC 2.5.1.18
   12-oxo-c-LTB3 → 12-keto-LTB4 + GSH  (endoplasmic reticulum)
   Genes: GSTM1

13454. MAR01121_EXP_8, EC 2.5.1.18
   12-keto-LTB4 + GSH → 12-oxo-c-LTB3  (endoplasmic reticulum)
   Genes: GSTM5

13455. (reversible), EC 2.5.1.18
   12-oxo-c-LTB3 → 12-keto-LTB4 + GSH  (endoplasmic reticulum)
   Genes: GSTM5

13456. MAR01121_EXP_9, EC 2.5.1.18
   12-keto-LTB4 + GSH → 12-oxo-c-LTB3  (endoplasmic reticulum)
   Genes: GSTM3

13457. (reversible), EC 2.5.1.18
   12-oxo-c-LTB3 → 12-keto-LTB4 + GSH  (endoplasmic reticulum)
   Genes: GSTM3

13458. MAR01039, EC 1.13.11.31
   12(S)-HPETE + 2 GSH → 12(S)-HETE + GSSG + H2O  (endoplasmic reticulum)
   Genes: ALOX12

13459. MAR01072_EXP_1, EC 1.14.13.30
   12(S)-HETE + H+ + NADPH + O2 → 12,20-diHETE + H2O + NADP+  (endoplasmic reticulum)
   Genes: CYP4F11

13460. MAR01072_EXP_2, EC 1.14.13.30
   12(S)-HETE + H+ + NADPH + O2 → 12,20-diHETE + H2O + NADP+  (endoplasmic reticulum)
   Genes: CYP4F22

13461. MAR01072_EXP_3, EC 1.14.13.30
   12(S)-HETE + H+ + NADPH + O2 → 12,20-diHETE + H2O + NADP+  (endoplasmic reticulum)
   Genes: CYP4F2

13462. MAR01072_EXP_4, EC 1.14.13.30
   12(S)-HETE + H+ + NADPH + O2 → 12,20-diHETE + H2O + NADP+  (endoplasmic reticulum)
   Genes: CYP4F8

13463. MAR01072_EXP_5, EC 1.14.13.30
   12(S)-HETE + H+ + NADPH + O2 → 12,20-diHETE + H2O + NADP+  (endoplasmic reticulum)
   Genes: CYP4F3

13464. MAR01077, EC 1.13.11.34
   12(S)-HETE + 2 H+ + O2 → H2O + leukotriene B4  (endoplasmic reticulum)
   Genes: ALOX5

13465. MAR01103_EXP_2, EC 1.1.1.184
   leukotriene B4 + NAD+ → 12-keto-LTB4 + H+ + NADH  (endoplasmic reticulum)
   Genes: CBR1

13466. MAR01103_EXP_3, EC 1.1.1.184
   leukotriene B4 + NAD+ → 12-keto-LTB4 + H+ + NADH  (endoplasmic reticulum)
   Genes: CBR3

13467. (6Z,8E,10E,14Z)-(5S,12R)-5,12-dihydroxyicosa-6,8,10,14-tetraenoate,[reduced NADPH---hemoprotein reductase]:oxygen oxidoreductase (20-hydroxylating), EC 1.14.13.30
   H+ + leukotriene B4 + NADPH + O2 → 20-OH-LTB4 + H2O + NADP+  (endoplasmic reticulum)
   Genes: CYP4F11

13468. MAR01131_EXP_1, EC 1.1.1.1
   20-OH-LTB4 + NAD+ → 20-oxo-LTB4 + H+ + NADH  (endoplasmic reticulum)
   Genes: ADHFE1

13469. (reversible), EC 1.1.1.1
   20-oxo-LTB4 + H+ + NADH → 20-OH-LTB4 + NAD+  (endoplasmic reticulum)
   Genes: ADHFE1

13470. MAR01131_EXP_2, EC 1.1.1.1
   20-OH-LTB4 + NAD+ → 20-oxo-LTB4 + H+ + NADH  (endoplasmic reticulum)
   Genes: ADH6

13471. (reversible), EC 1.1.1.1
   20-oxo-LTB4 + H+ + NADH → 20-OH-LTB4 + NAD+  (endoplasmic reticulum)
   Genes: ADH6

13472. MAR01131_EXP_3, EC 1.1.1.1
   20-OH-LTB4 + NAD+ → 20-oxo-LTB4 + H+ + NADH  (endoplasmic reticulum)
   Genes: ADH1A

13473. (reversible), EC 1.1.1.1
   20-oxo-LTB4 + H+ + NADH → 20-OH-LTB4 + NAD+  (endoplasmic reticulum)
   Genes: ADH1A

13474. MAR01131_EXP_4, EC 1.1.1.1
   20-OH-LTB4 + NAD+ → 20-oxo-LTB4 + H+ + NADH  (endoplasmic reticulum)
   Genes: ADH7

13475. (reversible), EC 1.1.1.1
   20-oxo-LTB4 + H+ + NADH → 20-OH-LTB4 + NAD+  (endoplasmic reticulum)
   Genes: ADH7

13476. MAR01131_EXP_5, EC 1.1.1.1
   20-OH-LTB4 + NAD+ → 20-oxo-LTB4 + H+ + NADH  (endoplasmic reticulum)
   Genes: ADH1B

13477. (reversible), EC 1.1.1.1
   20-oxo-LTB4 + H+ + NADH → 20-OH-LTB4 + NAD+  (endoplasmic reticulum)
   Genes: ADH1B

13478. MAR01131_EXP_6, EC 1.1.1.1
   20-OH-LTB4 + NAD+ → 20-oxo-LTB4 + H+ + NADH  (endoplasmic reticulum)
   Genes: ADH5

13479. (reversible), EC 1.1.1.1
   20-oxo-LTB4 + H+ + NADH → 20-OH-LTB4 + NAD+  (endoplasmic reticulum)
   Genes: ADH5

13480. MAR01131_EXP_7, EC 1.1.1.1
   20-OH-LTB4 + NAD+ → 20-oxo-LTB4 + H+ + NADH  (endoplasmic reticulum)
   Genes: ADH4

13481. (reversible), EC 1.1.1.1
   20-oxo-LTB4 + H+ + NADH → 20-OH-LTB4 + NAD+  (endoplasmic reticulum)
   Genes: ADH4

13482. MAR01131_EXP_8, EC 1.1.1.1
   20-OH-LTB4 + NAD+ → 20-oxo-LTB4 + H+ + NADH  (endoplasmic reticulum)
   Genes: ADH1C

13483. (reversible), EC 1.1.1.1
   20-oxo-LTB4 + H+ + NADH → 20-OH-LTB4 + NAD+  (endoplasmic reticulum)
   Genes: ADH1C

13484. (6Z,8E,10E,14Z)-(5S,12R)-5,12-dihydroxyicosa-6,8,10,14-tetraenoate,[reduced NADPH---hemoprotein reductase]:oxygen oxidoreductase (20-hydroxylating), EC 1.14.13.30
   20-OH-LTB4 + H+ + NADPH + O2 → 20-dihydroxy-LTB4 + H2O + NADP+  (endoplasmic reticulum)
   Genes: CYP4F11

13485. MAR01136
   20-dihydroxy-LTB4 → 20-oxo-LTB4 + H2O  (endoplasmic reticulum)

13486. (reversible), EC 1.2.1.3
   20-oxo-LTB4 + H2O + NAD+ → 20-COOH-LTB4 + 2 H+ + NADH  (endoplasmic reticulum)
   Genes: ALDH3A2

13487. MAR01134_EXP_1, EC 1.2.1.3
   20-COOH-LTB4 + 2 H+ + NADH → 20-oxo-LTB4 + H2O + NAD+  (endoplasmic reticulum)
   Genes: ALDH3A2

13488. (reversible), EC 1.2.1.3
   20-oxo-LTB4 + H2O + NAD+ → 20-COOH-LTB4 + 2 H+ + NADH  (endoplasmic reticulum)
   Genes: ALDH2

13489. MAR01134_EXP_2, EC 1.2.1.3
   20-COOH-LTB4 + 2 H+ + NADH → 20-oxo-LTB4 + H2O + NAD+  (endoplasmic reticulum)
   Genes: ALDH2

13490. (reversible), EC 1.2.1.3
   20-oxo-LTB4 + H2O + NAD+ → 20-COOH-LTB4 + 2 H+ + NADH  (endoplasmic reticulum)
   Genes: ALDH1B1

13491. MAR01134_EXP_3, EC 1.2.1.3
   20-COOH-LTB4 + 2 H+ + NADH → 20-oxo-LTB4 + H2O + NAD+  (endoplasmic reticulum)
   Genes: ALDH1B1

13492. (reversible), EC 1.2.1.3
   20-oxo-LTB4 + H2O + NAD+ → 20-COOH-LTB4 + 2 H+ + NADH  (endoplasmic reticulum)
   Genes: ALDH9A1

13493. MAR01134_EXP_4, EC 1.2.1.3
   20-COOH-LTB4 + 2 H+ + NADH → 20-oxo-LTB4 + H2O + NAD+  (endoplasmic reticulum)
   Genes: ALDH9A1

13494. (reversible), EC 1.2.1.3
   20-oxo-LTB4 + H2O + NAD+ → 20-COOH-LTB4 + 2 H+ + NADH  (endoplasmic reticulum)
   Genes: ALDH7A1

13495. MAR01134_EXP_5, EC 1.2.1.3
   20-COOH-LTB4 + 2 H+ + NADH → 20-oxo-LTB4 + H2O + NAD+  (endoplasmic reticulum)
   Genes: ALDH7A1

13496. (reversible)
   20-oxo-LTB4 + H2O → 20-dihydroxy-LTB4  (endoplasmic reticulum)